Carbon metabolism in Yarrowia lipolytica
Subsystem of v4.1.2 (Halion1/dFBA-Y.lipo), a genome-scale metabolic model of Yarrowia lipolytica. It holds 102 reactions and 98 genes.

reaction | equation | compartment | EC | gene rule | PMID
y000113: acetyl-CoA synthetase | acetate + ATP + CoA -> acetyl-CoA + AMP + diphosphate | mitochondrion | 6.2.1.1 | YALI0F05962g | -
y000104: acetyl-CoA C-acetyltransferase | 2 acetyl-CoA -> acetoacetyl-CoA + CoA | mitochondrion | 2.3.1.9 | YALI0B08536g or YALI0E11099g | -
y000300: citrate synthase | acetyl-CoA + H2O + oxaloacetate -> citrate + CoA + H+ | mitochondrion | 2.3.3.1 | YALI0E00638g or YALI0E02684g | 9140965
y000302: citrate to cis-aconitate(3-) | citrate <-> cis-aconitate + H2O | mitochondrion | 4.2.1.3 | YALI0D09361g or YALI0E14949g | 21623372
y000280: cis-aconitate(3-) to isocitrate | cis-aconitate + H2O <-> isocitrate | mitochondrion | 4.2.1.3 | YALI0D09361g or YALI0E14949g | 21623372
y000658: isocitrate dehydrogenase (NAD+) | isocitrate + NAD -> 2-oxoglutarate + CO2 + NADH | mitochondrion | 1.1.1.41 | YALI0D06303g or (YALI0E05137g and YALI0D06303g) or YALI0E05137g | 1644826
y000674: L-alanine transaminase | 2-oxoglutarate + L-alanine <-> L-glutamate + pyruvate | mitochondrion | 2.6.1.2 | YALI0D06325g | -
y000217: aspartate transaminase | L-glutamate + oxaloacetate -> 2-oxoglutarate + L-aspartate | mitochondrion | 2.6.1.1 | YALI0B02178g or YALI0F29337g | 1482685
y000682: L-erythro-4-hydroxyglutamate:2-oxoglutarate aminotransferase | 2-oxoglutarate + erythro-4-hydroxy-L-glutamic acid -> L-glutamate + 4-hydroxy-2-oxoglutarate | mitochondrion | 2.6.1.1 | YALI0B02178g or YALI0F29337g | -
y000832: oxoglutarate dehydrogenase (lipoamide) | 2-oxoglutarate + H+ + lipoamide -> CO2 + S(8)-succinyldihydrolipoamide | mitochondrion | 1.2.4.2, 1.8.1.4, 2.3.1.61 | YALI0E16929g and YALI0D20768g and YALI0E33517g | 10224250
y000831: oxoglutarate dehydrogenase (dihydrolipoamide S-succinyltransferase) | CoA + S(8)-succinyldihydrolipoamide -> dihydrolipoamide + succinyl-CoA | mitochondrion | 1.2.4.2, 1.8.1.4, 2.3.1.61 | YALI0E16929g and YALI0D20768g and YALI0E33517g | 2178788
y000505: glycine-cleavage complex (lipoamide) | dihydrolipoamide + NAD -> H+ + lipoamide + NADH | mitochondrion | 1.2.4.2, 1.4.4.2, 1.8.1.4, 2.1.2.10, 2.3.1.61 | YALI0E00242g and YALI0F02849g and YALI0D20768g and YALI0A09856g | -
y000504: glycine-cleavage complex (lipoamide) | H+ + L-glycine + lipoamide -> CO2 + S(8)-aminomethyldihydrolipoamide | mitochondrion | 1.4.4.2, 1.8.1.4, 2.1.2.10 | YALI0E00242g and YALI0F02849g and YALI0D20768g and YALI0A09856g | -
y000509: glycine-cleavage system (lipoamide) | S(8)-aminomethyldihydrolipoamide + THF -> 5,10-methylenetetrahydrofolate + ammonium + dihydrolipoamide | mitochondrion | 1.4.4.2, 1.8.1.4, 2.1.2.10 | YALI0E00242g and YALI0F02849g and YALI0D20768g and YALI0A09856g | -
y000503: glycine hydroxymethyltransferase | L-serine + THF <-> 5,10-methylenetetrahydrofolate + H2O + L-glycine | mitochondrion | 2.1.2.1 | YALI0D22484g or YALI0E16346g | 22672422, 8852837
y000501: glycine cleavage system | L-glycine + NAD + THF -> 5,10-methylenetetrahydrofolate + ammonium + CO2 + NADH | mitochondrion | 1.4.4.2, 1.8.1.4, 2.1.2.10 | YALI0E00242g and YALI0F02849g and YALI0D20768g and YALI0A09856g | -
y000506: glycine-cleavage complex (lipoylprotein) | H+ + L-glycine + lipoylprotein -> CO2 + S(8)-aminomethyldihydrolipoylprotein | mitochondrion | 1.4.4.2, 1.8.1.4, 2.1.2.10 | YALI0E00242g and YALI0F02849g and YALI0D20768g and YALI0A09856g | -
y000507: glycine-cleavage complex (lipoylprotein) | S(8)-aminomethyldihydrolipoylprotein + THF -> 5,10-methylenetetrahydrofolate + ammonium + dihydrolipoylprotein | mitochondrion | 1.4.4.2, 1.8.1.4, 2.1.2.10 | YALI0E00242g and YALI0F02849g and YALI0D20768g and YALI0A09856g | -
y000508: glycine-cleavage complex (lipoylprotein) | dihydrolipoylprotein + NAD -> H+ + lipoylprotein + NADH | mitochondrion | 1.4.4.2, 1.8.1.4, 2.1.2.10 | YALI0E00242g and YALI0F02849g and YALI0D20768g and YALI0A09856g | -
y001022: succinate-CoA ligase (ADP-forming) | ADP + phosphate + succinyl-CoA -> ATP + CoA + succinate | mitochondrion | 6.2.1.5 | YALI0D04741g and YALI0E24013g | 9874242
y001021: succinate dehydrogenase (ubiquinone-6) | succinate + ubiquinone-6 <-> fumarate + ubiquinol-6 | mitochondrion | 1.3.5.1 | YALI0A14784g and YALI0D11374g and YALI0E29667g and YALI0D23397g | 9929002
y000451: fumarase | fumarate + H2O <-> (S)-malate | mitochondrion | 4.2.1.2 | YALI0C06776g | 9627400
y000713: malate dehydrogenase | (S)-malate + NAD <-> H+ + NADH + oxaloacetate | mitochondrion | 1.1.1.37 | YALI0D16753g or YALI0E14190g | 9175438
y000028: 2-methylcitrate synthase | H2O + oxaloacetate + propionyl-CoA -> 2-methylcitrate + CoA + H+ | mitochondrion | 2.3.3.1 | YALI0E00638g or YALI0E02684g | 16332871
y000718: malic enzyme (NAD) | (S)-malate + NAD -> CO2 + NADH + pyruvate | mitochondrion | 1.1.1.38 | YALI0E18634g | 9603875, 15491864, 22851014
y000961: pyruvate dehydrogenase | CoA + NAD + pyruvate -> acetyl-CoA + CO2 + NADH | mitochondrion | 1.2.4.1, 1.8.1.4, 2.3.1.12 | YALI0E27005g and YALI0F20702g and YALI0D20768g and YALI0B09845g and YALI0D23683g | 8433986
y000719: malic enzyme (NADP) | (S)-malate + NADP(+) -> CO2 + NADPH + pyruvate | mitochondrion | 1.1.1.38 | YALI0E18634g | 9603875, 15491864, 22851014
y002131: isocitrate dehydrogenase | isocitrate + NADP(+) -> 2-oxoglutarate + CO2 + NADPH | mitochondrion | 1.1.1.42 | YALI0F04095g | 1989987, 8099357
y000114: acetyl-CoA synthetase nuclear | ATP + CoA + acetate -> acetyl-CoA + AMP + diphosphate | nucleus | 6.2.1.1 | YALI0F05962g | 16857587
y000166: aldehyde dehydrogenase (2-methylbutanol, NAD) | 2-methylbutanal + H+ + NADH -> 2-methylbutanol + NAD | cytoplasm | 1.1.1.-, 1.1.1.1, 1.1.1.284 | YALI0A15147g or YALI0A16379g or YALI0D25630g or YALI0E07766g or YALI0E17787g or YALI0F09603g | 12702265
y000169: aldehyde dehydrogenase (2-phenylethanol, NAD) | H+ + NADH + phenylacetaldehyde -> 2-phenylethanol + NAD | cytoplasm | 1.1.1.-, 1.1.1.1, 1.1.1.284 | YALI0A15147g or YALI0A16379g or YALI0D25630g or YALI0E07766g or YALI0E17787g or YALI0F09603g | 12702265
y000179: aldehyde dehydrogenase (isoamyl alcohol, NAD) | 3-methylbutanal + H+ + NADH -> isoamylol + NAD | cytoplasm | 1.1.1.-, 1.1.1.1, 1.1.1.284 | YALI0A15147g or YALI0A16379g or YALI0D25630g or YALI0E07766g or YALI0E17787g or YALI0F09603g | 12702265
y000182: aldehyde dehydrogenase (isobutyl alcohol, NAD) | H+ + isobutyraldehyde + NADH -> isobutanol + NAD | cytoplasm | 1.1.1.-, 1.1.1.1, 1.1.1.284 | YALI0A15147g or YALI0A16379g or YALI0D25630g or YALI0E07766g or YALI0E17787g or YALI0F09603g | 12702265
y000186: aldehyde dehydrogenase (tryptophol, NAD) | H+ + indol-3-ylacetaldehyde + NADH -> NAD + tryptophol | cytoplasm | 1.1.1.-, 1.1.1.1, 1.1.1.284 | YALI0A15147g or YALI0A16379g or YALI0D25630g or YALI0E07766g or YALI0E17787g or YALI0F09603g | 12702265
y000255: catalase | 2 hydrogen peroxide -> 2 H2O + oxygen | cytoplasm | 1.11.1.6 | YALI0E34265g or YALI0E34749g or YALI0F30987g | 3536508
y000256: catalase | 2 hydrogen peroxide -> 2 H2O + oxygen | peroxisome | 1.11.1.6 | YALI0E34265g or YALI0E34749g or YALI0F30987g | 9931255
y000303: citrate to cis-aconitate(3-), cytoplasmic | citrate <-> cis-aconitate + H2O | cytoplasm | 4.2.1.3 | YALI0D09361g or YALI0E14949g | 15975908
y002305: cis-aconitate(3-) to isocitrate | cis-aconitate + H2O <-> isocitrate | cytoplasm | 4.2.1.3 | YALI0D09361g or YALI0E14949g | 15975908
y000659: isocitrate dehydrogenase (NADP) | isocitrate + NADP(+) -> 2-oxoglutarate + CO2 + NADPH | cytoplasm | 1.1.1.42 | YALI0F04095g | 9175438
y000216: aspartate transaminase | 2-oxoglutarate + L-aspartate <-> L-glutamate + oxaloacetate | cytoplasm | 2.6.1.1 | YALI0B02178g or YALI0F29337g | 1859361
y000918: phosphoserine transaminase | 3-phospho-hydroxypyruvate + L-glutamate -> 2-oxoglutarate + 3-phospho-serine | cytoplasm | 2.6.1.52 | YALI0F06468g | 8017107
y000681: L-erythro-4-hydroxyglutamate:2-oxoglutarate aminotransferase | 2-oxoglutarate + erythro-4-hydroxy-L-glutamic acid -> L-glutamate + 4-hydroxy-2-oxoglutarate | cytoplasm | 2.6.1.1 | YALI0B02178g or YALI0F29337g | -
y000917: phosphoserine phosphatase (L-serine) | 3-phospho-serine + H2O -> L-serine + phosphate | cytoplasm | 3.1.3.3 | YALI0B20438g | 1326413
y000502: glycine hydroxymethyltransferase | L-serine + THF <-> 5,10-methylenetetrahydrofolate + H2O + L-glycine | cytoplasm | 2.1.2.1 | YALI0D22484g or YALI0E16346g | 8852837
y000080: 5,10-methylenetetrahydrofolate reductase (NADPH) | 5,10-methylenetetrahydrofolate + 2 H+ + NADPH -> 5-methyltetrahydrofolate + NADP(+) | cytoplasm | 1.5.1.20 | YALI0B00572g or YALI0B14465g | 21623372
y000466: glucose 6-phosphate dehydrogenase | D-glucose 6-phosphate + NADP(+) -> 6-O-phosphono-D-glucono-1,5-lactone + H+ + NADPH | cytoplasm | 1.1.1.49 | YALI0E22649g | 2269430
y000091: 6-phosphogluconolactonase | 6-O-phosphono-D-glucono-1,5-lactone + H2O -> 6-phospho-D-gluconate + H+ | cytoplasm | 3.1.1.31 | YALI0C19085g or YALI0E11671g | 14454532
y000889: phosphogluconate dehydrogenase | 6-phospho-D-gluconate + NADP(+) -> CO2 + D-ribulose 5-phosphate + NADPH | cytoplasm | 1.1.1.44 | YALI0B15598g | 24626
y000982: ribose-5-phosphate isomerase | D-ribulose 5-phosphate <-> ribose-5-phosphate | cytoplasm | 5.3.1.6 | YALI0B06941g | 9763699
y000916: phosphoribosylpyrophosphate synthetase | ATP + ribose-5-phosphate -> AMP + H+ + PRPP | cytoplasm | 2.7.6.1 | (YALI0E32351g and YALI0B00836g) or (YALI0F25047g and YALI0B13552g) | 10212224
y001049: transketolase 1 | D-xylulose 5-phosphate + ribose-5-phosphate <-> glyceraldehyde 3-phosphate + sedoheptulose 7-phosphate | cytoplasm | 2.2.1.1 | YALI0E06479g | 8268320
y000450: fructose-bisphosphate aldolase | D-fructose 1,6-bisphosphate <-> dihydroxyacetone phosphate + glyceraldehyde 3-phosphate | cytoplasm | 4.1.2.13 | YALI0E26004g | 8435847
y000322: D-fructose 1-phosphate D-glyceraldehyde-3-phosphate-lyase | D-fructose 1-phosphate <-> D-glyceraldehyde + dihydroxyacetone phosphate | cytoplasm | 4.1.2.13 | YALI0E26004g | -
y000990: sedoheptulose 1,7-bisphosphate D-glyceraldehyde-3-phosphate-lyase | sedoheptulose 1,7-bisphosphate <-> D-erythrose 4-phosphate + dihydroxyacetone phosphate | cytoplasm | 4.1.2.13 | YALI0E26004g | -
y001048: transaldolase | glyceraldehyde 3-phosphate + sedoheptulose 7-phosphate <-> D-erythrose 4-phosphate + D-fructose 6-phosphate | cytoplasm | 2.2.1.2 | YALI0F15587g | 8300619
y001050: transketolase 2 | D-erythrose 4-phosphate + D-xylulose 5-phosphate <-> D-fructose 6-phosphate + glyceraldehyde 3-phosphate | cytoplasm | 2.2.1.1 | YALI0E06479g | -
y000467: glucose-6-phosphate isomerase | D-glucose 6-phosphate <-> D-fructose 6-phosphate | cytoplasm | 5.3.1.9 | YALI0F07711g | 8435847
y000886: phosphofructokinase | ATP + D-fructose 6-phosphate -> ADP + D-fructose 1,6-bisphosphate + H+ | cytoplasm | 2.7.1.11 | YALI0D16357g and YALI0D16357g | 3007939
y000449: fructose-bisphosphatase | D-fructose 1,6-bisphosphate + H2O -> D-fructose 6-phosphate + phosphate | cytoplasm | 3.1.3.11 | YALI0A15972g | -
y000486: glyceraldehyde-3-phosphate dehydrogenase | glyceraldehyde 3-phosphate + NAD + phosphate <-> 1,3-bisphospho-D-glycerate + H+ + NADH | cytoplasm | 1.2.1.12 | YALI0C06369g | 3905788
y000356: diphosphoglyceromutase | 1,3-bisphospho-D-glycerate <-> 2,3-bisphospho-D-glyceric acid + H+ | cytoplasm | 5.4.2.11 | YALI0B02728g | 6313356
y000892: phosphoglycerate kinase | 1,3-bisphospho-D-glycerate + ADP <-> 3-phosphoglycerate + ATP | cytoplasm | 2.7.2.3 | YALI0D12400g | 6347186
y000891: phosphoglycerate dehydrogenase | 3-phosphoglycerate + NAD -> 3-phospho-hydroxypyruvate + H+ + NADH | cytoplasm | 1.1.1.399, 1.1.1.95 | YALI0F09966g | 12525494
y000893: phosphoglycerate mutase | 3-phosphoglycerate <-> 2-phospho-D-glyceric acid | cytoplasm | 5.4.2.11 | YALI0B02728g | 3033435
y000366: enolase | 2-phospho-D-glyceric acid <-> H2O + phosphoenolpyruvate | cytoplasm | 4.2.1.11 | YALI0F16819g | 7520111
y000962: pyruvate kinase | ADP + H+ + phosphoenolpyruvate -> ATP + pyruvate | cytoplasm | 2.7.1.40 | YALI0F09185g | 6185493
y000958: pyruvate carboxylase | ATP + bicarbonate + pyruvate -> ADP + H+ + oxaloacetate + phosphate | cytoplasm | 6.4.1.1 | YALI0C24101g or YALI0E07271g | -
y000714: malate dehydrogenase, cytoplasmic | (S)-malate + NAD <-> H+ + NADH + oxaloacetate | cytoplasm | 1.1.1.37 | YALI0E14190g | 11914276
y000884: phosphoenolpyruvate carboxykinase | ATP + oxaloacetate -> ADP + CO2 + phosphoenolpyruvate | cytoplasm | 4.1.1.49 | YALI0C16995g | -
y001054: triose-phosphate isomerase | dihydroxyacetone phosphate <-> glyceraldehyde 3-phosphate | cytoplasm | 5.3.1.1 | YALI0F05214g | 6759603
y000887: phosphofructokinase (s7p) | ATP + sedoheptulose 7-phosphate -> ADP + H+ + sedoheptulose 1,7-bisphosphate | cytoplasm | 2.7.1.11 | YALI0D16357g and YALI0D16357g | -
y002126: sedoheptulose bisphosphatase | sedoheptulose 1,7-bisphosphate -> phosphate + sedoheptulose 7-phosphate | cytoplasm | 3.1.3.37 | YALI0D09229g | 21663798, 22672422
y000984: ribulose 5-phosphate 3-epimerase | D-ribulose 5-phosphate <-> D-xylulose 5-phosphate | cytoplasm | 5.1.3.1 | YALI0C11880g | 9032985
y000689: L-serine deaminase | L-serine -> ammonium + pyruvate | cytoplasm | 4.3.1.17, 4.3.1.19 | YALI0E10307g | 2194168
y000662: isocitrate lyase | isocitrate -> glyoxylate + succinate | cytoplasm | 4.1.3.1, 4.1.3.30 | YALI0C16885g or YALI0F31999g | -
y000156: alanine glyoxylate aminotransferase | glyoxylate + L-alanine -> L-glycine + pyruvate | cytoplasm | 2.6.1.44 | YALI0E16643g | -
y000716: malate synthase | acetyl-CoA + glyoxylate + H2O -> (S)-malate + CoA + H+ | cytoplasm | 2.3.3.9 | YALI0D19140g or YALI0E15708g | -
y000452: fumarase, cytoplasmic | fumarate + H2O <-> (S)-malate | cytoplasm | 4.2.1.2 | YALI0C06776g | 11585823, 20231875
y000312: cysteine synthase | hydrogen sulfide + O-acetyl-L-serine -> acetate + H+ + L-cysteine | cytoplasm | 2.5.1.47, 2.5.1.49 | YALI0D25168g | 21623372, 7765825
y000112: acetyl-CoA synthetase | acetate + ATP + CoA -> acetyl-CoA + AMP + diphosphate | cytoplasm | 6.2.1.1 | YALI0F05962g | 8910545
y000103: acetyl-CoA C-acetyltransferase | 2 acetyl-CoA -> acetoacetyl-CoA + CoA | cytoplasm | 2.3.1.9 | YALI0B08536g or YALI0E11099g | -
y000354: dihydroxyacetone kinase | ATP + glycerone -> ADP + dihydroxyacetone phosphate + H+ | cytoplasm | 2.7.1.28, 2.7.1.29 | YALI0E20691g or YALI0F09273g | -
y000533: hexokinase (D-fructose:ATP) | ATP + D-fructose -> ADP + D-fructose 6-phosphate + H+ | cytoplasm | 2.7.1.1 | YALI0B22308g | -
y000534: hexokinase (D-glucose:ATP) | ATP + D-glucose -> ADP + D-glucose 6-phosphate + H+ | cytoplasm | 2.7.1.1, 2.7.1.2 | YALI0B22308g or YALI0E15488g | 6394965
y000535: hexokinase (D-mannose:ATP) | ATP + D-mannose -> ADP + D-mannose 6-phosphate + H+ | cytoplasm | 2.7.1.1 | YALI0B22308g | -
y000661: isocitrate dehydrogenase (NADP+), peroxisomal | isocitrate + NADP(+) -> 2-oxoglutarate + CO2 + NADPH | peroxisome | 1.1.1.42 | YALI0F04095g | 9175438
y000218: aspartate transaminase | 2-oxoglutarate + L-aspartate <-> L-glutamate + oxaloacetate | peroxisome | 2.6.1.1 | YALI0B02178g or YALI0F29337g | 9288922
y001065: tyrosine transaminase | 3-(4-hydroxyphenyl)pyruvate + L-glutamate -> 2-oxoglutarate + L-tyrosine | peroxisome | 2.6.1.1 | YALI0B02178g or YALI0F29337g | -
y000683: L-erythro-4-hydroxyglutamate:2-oxoglutarate aminotransferase | 2-oxoglutarate + erythro-4-hydroxy-L-glutamic acid -> 4-hydroxy-2-oxoglutarate + L-glutamate | peroxisome | 2.6.1.1 | YALI0B02178g or YALI0F29337g | -
y000301: citrate synthase, peroxisomal | acetyl-CoA + H2O + oxaloacetate -> CoA + H+ + citrate | peroxisome | 2.3.3.16 | YALI0E00638g or YALI0E02684g | 10587442
y000715: malate dehydrogenase, peroxisomal | (S)-malate + NAD <-> H+ + NADH + oxaloacetate | peroxisome | 1.1.1.37 | YALI0D16753g or YALI0E14190g | 9175438
y000668: itaconate-CoA ligase (ADP-forming) | ATP + CoA + itaconate <-> ADP + itaconyl-CoA + phosphate | mitochondrion | 6.2.1.5 | YALI0D04741g and YALI0E24013g | 9874242
y000692: L-threonine deaminase | L-threonine -> 2-oxobutanoate + ammonium | cytoplasm | 4.3.1.17, 4.3.1.19 | YALI0E10307g | 1628804
y000693: L-threonine deaminase | L-threonine -> 2-oxobutanoate + ammonium | mitochondrion | 4.3.1.19 | YALI0D02497g | 3289762
y000717: malate synthase | acetyl-CoA + glyoxylate + H2O -> (S)-malate + CoA + H+ | peroxisome | 2.3.3.9 | YALI0D19140g or YALI0E15708g | 11846793
y000734: methylisocitrate lyase | (2S,3R)-3-hydroxybutane-1,2,3-tricarboxylic acid -> pyruvate + succinate | mitochondrion | 4.1.3.30 | YALI0C16885g or YALI0F31999g | 16332871
y000812: O-acetylhomoserine (thiol)-lyase | methanethiol + O-acetyl-L-homoserine -> acetate + H+ + L-methionine | cytoplasm | 2.5.1.47, 2.5.1.49 | YALI0D25168g | 15042590
y000813: O-acetylhomoserine (thiol)-lyase | hydrogen sulfide + O-acetyl-L-homoserine -> acetate + H+ + L-homocysteine | cytoplasm | 2.5.1.47, 2.5.1.49 | YALI0D25168g | 15042590
y001030: tetrahydrofolate aminomethyltransferase | 5,10-methenyl-THF + H2O -> 5-formyltetrahydrofolic acid + H+ | mitochondrion | 1.4.4.2, 1.8.1.4, 2.1.2.10 | YALI0E00242g and YALI0F02849g and YALI0D20768g and YALI0A09856g | -
y000443: formaldehyde dehydrogenase | formaldehyde + glutathione + NAD -> H+ + NADH + S-formylglutathione | cytoplasm | 1.1.1.-, 1.1.1.1, 1.1.1.284 | YALI0F09603g | -
y000987: S-formylglutathione hydralase | H2O + S-formylglutathione <-> formate + glutathione + H+ | cytoplasm | 3.1.2.12 | YALI0C20405g | -
y000445: formate dehydrogenase | formate + NAD -> CO2 + NADH | cytoplasm | 1.2.1.2 | YALI0A12353g or YALI0B19976g or YALI0B22506g or YALI0C08074g or YALI0C14344g or YALI0E14256g or YALI0E15840g or YALI0F13937g or YALI0F15983g or YALI0F28765g | -